Pathway: Valine, leucine and isoleucine biosynthesis - Streptococcus sp. VT 162
KEGG pathway stv00290
Organism: Streptococcus sp. VT 162 (Prokaryotes > Bacteria > Bacilli > Streptococcus)
Derived from the reference map by orthology, which does not show that the pathway is active here.
Class: Metabolism > Amino acid metabolism

## Valine/isoleucine biosynthesis, pyruvate => valine / 2-oxobutanoate => isoleucine (module M00019, complete in this genome)
1) Pyruvate => (S)-2-Acetolactate. (S)-2-Acetolactate + CO2 <=> 2 Pyruvate (R00226, EC 2.2.1.6). Catalysed by acetolactate synthase I/II/III large subunit: V470_08270; acetolactate synthase I/III small subunit: V470_08265.
2) (S)-2-Acetolactate <=> 3-Hydroxy-3-methyl-2-oxobutanoic acid (R05071, EC 1.1.1.86). Catalysed by ketol-acid reductoisomerase: V470_08260.
3) 3-Hydroxy-3-methyl-2-oxobutanoic acid <=> (R)-2,3-Dihydroxy-3-methylbutanoate. (R)-2,3-Dihydroxy-3-methylbutanoate + NADP+ <=> 3-Hydroxy-3-methyl-2-oxobutanoic acid + NADPH + H+ (R04440, EC 1.1.1.86). Catalysed by ketol-acid reductoisomerase: V470_08260.
Alternative to steps 2-3: (S)-2-Acetolactate => (R)-2,3-Dihydroxy-3-methylbutanoate. (R)-2,3-Dihydroxy-3-methylbutanoate + NADP+ <=> (S)-2-Acetolactate + NADPH + H+ (R04439, EC 1.1.1.86). Catalysed by ketol-acid reductoisomerase: V470_08260.
4) (R)-2,3-Dihydroxy-3-methylbutanoate => 3-Methyl-2-oxobutanoic acid. (R)-2,3-Dihydroxy-3-methylbutanoate <=> 3-Methyl-2-oxobutanoic acid + H2O (R04441, EC 4.2.1.9). Catalysed by dihydroxy-acid dehydratase: V470_00535.
5) 3-Methyl-2-oxobutanoic acid => L-Valine. L-Valine + 2-Oxoglutarate <=> 3-Methyl-2-oxobutanoic acid + L-Glutamate (R01214, EC 2.6.1.42). Catalysed by branched-chain amino acid aminotransferase: V470_03790.
6) New starting compound: 2-Oxobutanoate => (S)-2-Aceto-2-hydroxybutanoate. Pyruvate + 2-Oxobutanoate <=> (S)-2-Aceto-2-hydroxybutanoate + CO2 (R08648, EC 2.2.1.6). Catalysed by acetolactate synthase I/II/III large subunit: V470_08270; acetolactate synthase I/III small subunit: V470_08265.
7) (S)-2-Aceto-2-hydroxybutanoate <=> (R)-3-Hydroxy-3-methyl-2-oxopentanoate (R05069, EC 1.1.1.86). Catalysed by ketol-acid reductoisomerase: V470_08260.
8) (R)-3-Hydroxy-3-methyl-2-oxopentanoate <=> (R)-2,3-Dihydroxy-3-methylpentanoate. (R)-2,3-Dihydroxy-3-methylpentanoate + NADP+ <=> (R)-3-Hydroxy-3-methyl-2-oxopentanoate + NADPH + H+ (R05068, EC 1.1.1.86). Catalysed by ketol-acid reductoisomerase: V470_08260.
9) (R)-2,3-Dihydroxy-3-methylpentanoate => (S)-3-Methyl-2-oxopentanoic acid. (R)-2,3-Dihydroxy-3-methylpentanoate <=> (S)-3-Methyl-2-oxopentanoic acid + H2O (R05070, EC 4.2.1.9). Catalysed by dihydroxy-acid dehydratase: V470_00535.
10) (S)-3-Methyl-2-oxopentanoic acid => L-Isoleucine. L-Isoleucine + 2-Oxoglutarate <=> (S)-3-Methyl-2-oxopentanoic acid + L-Glutamate (R02199, EC 2.6.1.42). Catalysed by branched-chain amino acid aminotransferase: V470_03790.

## Leucine biosynthesis, 2-oxoisovalerate => 2-oxoisocaproate (module M00432, complete in this genome)
1) 3-Methyl-2-oxobutanoic acid + Acetyl-CoA => alpha-Isopropylmalate. alpha-Isopropylmalate + CoA <=> Acetyl-CoA + 3-Methyl-2-oxobutanoic acid + H2O (R01213, EC 2.3.3.13). Catalysed by 2-isopropylmalate synthase: V470_04005.
2) alpha-Isopropylmalate <=> (2R,3S)-3-Isopropylmalate. alpha-Isopropylmalate <=> 2-Isopropylmaleate + H2O (R03968, EC 4.2.1.33). Catalysed by 3-isopropylmalate/(R)-2-methylmalate dehydratase large subunit: V470_04020; 3-isopropylmalate/(R)-2-methylmalate dehydratase small subunit: V470_04025. Then: (2R,3S)-3-Isopropylmalate <=> 2-Isopropylmaleate + H2O (R04001, EC 4.2.1.33). Catalysed by 3-isopropylmalate/(R)-2-methylmalate dehydratase large subunit: V470_04020; 3-isopropylmalate/(R)-2-methylmalate dehydratase small subunit: V470_04025.
3) (2R,3S)-3-Isopropylmalate => 4-Methyl-2-oxopentanoate. (2R,3S)-3-Isopropylmalate + NAD+ <=> (2S)-2-Isopropyl-3-oxosuccinate + NADH + H+ (R04426, EC 1.1.1.85). Catalysed by 3-isopropylmalate dehydrogenase: V470_04010. Then: 4-Methyl-2-oxopentanoate + CO2 <=> (2S)-2-Isopropyl-3-oxosuccinate (R01652). Non-enzymatic.

## Isoleucine biosynthesis, pyruvate => 2-oxobutanoate (module M00535, partly present)
1) Pyruvate => (R)-2-Methylmalate. Reaction R07399. No gene is listed for this step.
2) (R)-2-Methylmalate => 2-Methylmaleate. (R)-2-Methylmalate <=> 2-Methylmaleate + H2O (R03896, EC 4.2.1.35). Catalysed by 3-isopropylmalate/(R)-2-methylmalate dehydratase large subunit: V470_04020; 3-isopropylmalate/(R)-2-methylmalate dehydratase small subunit: V470_04025.
3) 2-Methylmaleate => D-erythro-3-Methylmalate. 2-Methylmaleate + H2O <=> D-erythro-3-Methylmalate (R03898, EC 4.2.1.35). Catalysed by 3-isopropylmalate/(R)-2-methylmalate dehydratase large subunit: V470_04020; 3-isopropylmalate/(R)-2-methylmalate dehydratase small subunit: V470_04025.
4) D-erythro-3-Methylmalate => 2-Oxobutanoate. 2-Oxobutanoate + CO2 + NADH + H+ <=> D-erythro-3-Methylmalate + NAD+ (R00994, EC 1.1.1.85). Catalysed by 3-isopropylmalate dehydrogenase: V470_04010.

## Further reactions
L-Threonine => 2-Oxobutanoate. L-Threonine <=> 2-Oxobutanoate + Ammonia (R00996, EC 4.3.1.19). Catalysed by threonine dehydratase: V470_08255.
3-Methyl-2-oxobutanoic acid <=> L-Valine. L-Valine + Pyruvate <=> 3-Methyl-2-oxobutanoic acid + L-Alanine (R01215, EC 2.6.1.66). Catalysed by alanine-synthesizing transaminase: V470_01090.
L-Leucine <=> 4-Methyl-2-oxopentanoate. L-Leucine + 2-Oxoglutarate <=> 4-Methyl-2-oxopentanoate + L-Glutamate (R01090, EC 2.6.1.42). Catalysed by branched-chain amino acid aminotransferase: V470_03790.

## Modules complete in this genome
Valine/isoleucine biosynthesis, pyruvate => valine / 2-oxobutanoate => isoleucine (M00019)
Isoleucine biosynthesis, threonine => 2-oxobutanoate => isoleucine (M00570)
Leucine biosynthesis, 2-oxoisovalerate => 2-oxoisocaproate (M00432)
